# Glycerophospholipid metabolism - Wolbachia endosymbiont strain TRS of Brugia malayi
KEGG pathway wbm00564
Organism: Wolbachia endosymbiont strain TRS of Brugia malayi (Prokaryotes > Bacteria > Alphaproteobacteria > Wolbachia)
The steps and any description are KEGG's general ones. This genome's genes are matched to them by orthology.
Class: Metabolism > Lipid metabolism

## Phosphatidylethanolamine (PE) biosynthesis, PA => PS => PE (module M00093, complete in this genome)
1. Phosphatidate => CDP-diacylglycerol. CTP + Phosphatidate <=> Diphosphate + CDP-diacylglycerol (R01799, EC 2.7.7.41). Catalysed by phosphatidate cytidylyltransferase: Wbm0803.
2. CDP-diacylglycerol => Phosphatidylserine. CDP-diacylglycerol + L-Serine <=> CMP + Phosphatidylserine (R01800, EC 2.7.8.8). Catalysed by CDP-diacylglycerol---serine O-phosphatidyltransferase: Wbm0425.
3. Phosphatidylserine => Phosphatidylethanolamine. Phosphatidylserine <=> Phosphatidylethanolamine + CO2 (R02055, EC 4.1.1.65). Catalysed by phosphatidylserine decarboxylase: Wbm0426.

## Further reactions
- sn-Glycerol 3-phosphate <=> Glycerone phosphate. sn-Glycerol 3-phosphate + NAD+ <=> Glycerone phosphate + NADH + H+ (R00842, EC 1.1.1.94). Catalysed by glycerol-3-phosphate dehydrogenase (NAD(P)+): Wbm0597.
- 1-Acyl-sn-glycerol 3-phosphate => Phosphatidate. Phosphatidate + CoA <=> 1-Acyl-sn-glycerol 3-phosphate + Acyl-CoA (R02241, EC 2.3.1.51). Catalysed by 1-acyl-sn-glycerol-3-phosphate acyltransferase: Wbm0733.
- sn-Glycerol 3-phosphate <=> Glycerone phosphate. sn-Glycerol 3-phosphate + NADP+ <=> Glycerone phosphate + NADPH + H+ (R00844, EC 1.1.1.94). Catalysed by glycerol-3-phosphate dehydrogenase (NAD(P)+): Wbm0597.
- sn-Glycerol 3-phosphate => 1-Acyl-sn-glycerol 3-phosphate. Acyl phosphate + sn-Glycerol 3-phosphate <=> 1-Acyl-sn-glycerol 3-phosphate + Orthophosphate (R12241, EC 2.3.1.275). Catalysed by acyl phosphate:glycerol-3-phosphate acyltransferase: Wbm0423.
- CDP-diacylglycerol => Phosphatidylglycerophosphate. CDP-diacylglycerol + sn-Glycerol 3-phosphate <=> CMP + Phosphatidylglycerophosphate (R01801, EC 2.7.8.5). Catalysed by CDP-diacylglycerol---glycerol-3-phosphate 3-phosphatidyltransferase: Wbm0673.

## Modules complete in this genome
- Phosphatidylethanolamine (PE) biosynthesis, PA => PS => PE (M00093)
